# Homologous recombination - Methylorubrum extorquens CM4
KEGG pathway mch03440
Organism: Methylorubrum extorquens CM4 (Prokaryotes > Bacteria > Alphaproteobacteria > Methylorubrum)
Genes are placed on KEGG's reference pathway by orthology. The organism may not use every step.
Class: Genetic Information Processing > Replication and repair

[Genes]
  Mchl_2989: single-stranded-DNA-specific exonuclease RecJ [K07462; EC 3.1.-.-]
  Mchl_2518: single-strand binding protein [K03111]
  Mchl_0004: DNA replication and repair protein RecF [K03629]
  Mchl_1181: DNA repair protein RecO [K03584]
  Mchl_1920: recombination protein RecR [K06187]
  Mchl_2824: recA protein [K03553]
  Mchl_2694: DNA polymerase I [K02335; EC 2.7.7.7]
  Mchl_0928: Holliday junction DNA helicase RuvA [K03550]
  Mchl_5235: Holliday junction DNA helicase RuvB [K03551; EC 5.6.2.4]
  Mchl_0926: crossover junction endodeoxyribonuclease RuvC [K01159; EC 3.1.21.10]
  Mchl_4530: DEAD/DEAH box helicase domain protein [K03655; EC 5.6.2.4]
  Mchl_5319: helicase, RecD/TraA family [K03581; EC 3.1.11.5]
  Mchl_0010: helicase, RecD/TraA family [K03581; EC 3.1.11.5]
  Mchl_1177: DNA polymerase III, alpha subunit [K02337; EC 2.7.7.7]
  Mchl_0003: DNA polymerase III, beta subunit [K02338; EC 2.7.7.7]
  Mchl_2196: DNA polymerase III, subunits gamma and tau [K02343; EC 2.7.7.7]
  Mchl_1866: DNA polymerase III, delta subunit [K02340; EC 2.7.7.7]
  Mchl_4561: DNA-directed DNA polymerase [K02341; EC 2.7.7.7]
  Mchl_0370: Exonuclease RNase T and DNA polymerase III [K02342; EC 2.7.7.7]
  Mchl_1763: DNA polymerase III, epsilon subunit [K02342; EC 2.7.7.7]
  Mchl_5119: DNA polymerase III chi subunit HolC [K02339; EC 2.7.7.7]
  Mchl_0758: primosomal protein N' [K04066; EC 5.6.2.4]
